LiH2_transposed_filled_constrained (YahyaFarooqi/AntiGEM): Histidine metabolism
Organism: Bacillus subtilis subsp. subtilis str. 168
6 reactions and 6 genes.
The model file names no subsystems; reactions are grouped by the subsystem or pathway that their identifiers have in BiGG, VMH, KEGG or MetaCyc, so a group may be only a fragment of its pathway.

- H2O + L-Histidinol phosphate -> L-Histidinol + Phosphate in the cytosol. Histidinol-phosphatase (EC 3.1.3.15), encoded by hisK.
- H2O + L-Histidinol + 2 NAD+ -> 3 H+ + L-Histidine + 2 NADH in the cytosol. Histidinol dehydrogenase (EC 1.1.1.23), encoded by hisD.
- 1-(5-Phosphoribosyl)-5-[(5-phosphoribosylamino)methylideneamino]imidazole-4-carboxamide -> 5-[(5-phospho-1-deoxyribulos-1-ylamino)methylideneamino]-1-(5-phosphoribosyl)imidazole-4-carboxamide in the cytosol. 1-(5-phosphoribosyl)-5-[(5-phosphoribosylamino)methylideneamino)imidazole-4-carboxamide isomerase (EC 5.3.1.16), encoded by hisA.
- ATP + Alpha-D-Ribose 5-phosphate -> AMP + H+ + 5-Phospho-alpha-D-ribose 1-diphosphate in the cytosol. Phosphoribosylpyrophosphate synthetase (EC 2.7.6.1), encoded by prs.
- ATP + 5-Phospho-alpha-D-ribose 1-diphosphate -> Diphosphate + 1-(5-Phosphoribosyl)-ATP in the cytosol. ATP phosphoribosyltransferase (EC 2.4.2.17), encoded by hisG.
- H2O + 1-(5-Phosphoribosyl)-ATP -> H+ + Diphosphate + 1-(5-Phosphoribosyl)-AMP in the cytosol. Phosphoribosyl-ATP pyrophosphatase (EC 3.6.1.31), encoded by hisIE.

Genes: hisG, hisD, hisK, hisIE, hisA, prs